Pathway: Sulfur cycle - Yersinia intermedia
KEGG pathway yin01320
Organism: Yersinia intermedia (Prokaryotes > Bacteria > Enterobacteria > Yersinia)
The steps and any description are KEGG's general ones. This genome's genes are matched to them by orthology.
Class: Pathway map

[Assimilatory sulfate reduction, sulfate => H2S (module M00176, complete in this genome)]
1) Sulfate => Adenylyl sulfate. ATP + Sulfate <=> Diphosphate + Adenylyl sulfate (R00529, EC 2.7.7.4). Catalysed by sulfate adenylyltransferase subunit 1: cysN (CH53_937); sulfate adenylyltransferase subunit 2: cysD (CH53_938).
2) Adenylyl sulfate => 3'-Phosphoadenylyl sulfate. ATP + Adenylyl sulfate <=> ADP + 3'-Phosphoadenylyl sulfate (R00509, EC 2.7.1.25). Catalysed by adenylylsulfate kinase: cysC (CH53_936).
3) 3'-Phosphoadenylyl sulfate => Sulfite. Thioredoxin + 3'-Phosphoadenylyl sulfate <=> Thioredoxin disulfide + Sulfite + Adenosine 3',5'-bisphosphate (R02021, EC 1.8.4.8). Catalysed by phosphoadenosine phosphosulfate reductase: cysH (CH53_943).
4) Sulfite => Hydrogen sulfide. Hydrogen sulfide + 3 NADP+ + 3 H2O <=> Sulfite + 3 NADPH + 3 H+ (R00858, EC 1.8.1.2). Catalysed by sulfite reductase (NADPH) flavoprotein alpha-component: CH53_945; sulfite reductase (NADPH) hemoprotein beta-component: cysI (CH53_944).

[Further reactions]
  Hydrogen sulfide => L-Cysteine. O-Acetyl-L-serine + Hydrogen sulfide <=> L-Cysteine + Acetate (R00897, EC 2.5.1.47). Catalysed by cysteine synthase: CH53_2871, cysK (CH53_524).
  Links Tetrathionate and Thiosulfate. Tetrathionate + 2 e- <=> 2 Thiosulfate (R10150). Catalysed by tetrathionate reductase subunit A: CH53_25; tetrathionate reductase subunit B: CH53_27; tetrathionate reductase subunit C: CH53_26.

[Modules complete in this genome]
  Cysteine biosynthesis, serine => cysteine (M00021)
  Assimilatory sulfate reduction, sulfate => H2S (M00176)
